Cardiolipin Biosynthesis CL(10:0/10:0/14:0/19:0) (SMP0175410, PW177102)

Organism: Homo sapiens
Category: Metabolite Pathway / Metabolic

Description
Cardiolipin (CL) is an important component of the inner mitochondrial membrane where it constitutes about 20% of the total lipid composition. It is essential for the optimal function of numerous enzymes that are involved in mitochondrial energy metabolism (Wikipedia). Cardiolipin biosynthesis occurs mainly in the mitochondria, but there also exists an alternative synthesis route for CDP-diacylglycerol that takes place in the endoplasmic reticulum. This second route may supplement this pathway. All membrane-localized enzymes are coloured dark green in the image. First, dihydroxyacetone phosphate (or glycerone phosphate) from glycolysis is used by the cytosolic enzyme glycerol-3-phosphate dehydrogenase [NAD(+)] to synthesize sn-glycerol 3-phosphate. Second, the mitochondrial outer membrane enzyme glycerol-3-phosphate acyltransferase esterifies an acyl-group to the sn-1 position of sn-glycerol 3-phosphate to form 1-acyl-sn-glycerol 3-phosphate (lysophosphatidic acid or LPA). Third, the enzyme 1-acyl-sn-glycerol-3-phosphate acyltransferase converts LPA into phosphatidic acid (PA or 1,2-diacyl-sn-glycerol 3-phosphate) by esterifying an acyl-group to the sn-2 position of the glycerol backbone. PA is then transferred to the inner mitochondrial membrane to continue cardiolipin synthesis. Fourth, magnesium-dependent phosphatidate cytidylyltransferase catalyzes the conversion of PA into CDP-diacylglycerol. Fifth, CDP-diacylglycerol--glycerol-3-phosphate 3-phosphatidyltransferase synthesizes phosphatidylglycerophosphate (PGP). Sixth, phosphatidylglycerophosphatase and protein-tyrosine phosphatase dephosphorylates PGP to form phosphatidylglycerol (PG). Last, cardiolipin synthase catalyzes the synthesis of cardiolipin by transferring a phosphatidyl group from a second CDP-diacylglycerol to PG. It requires a divalent metal cation cofactor.

Proteins
Glycerol-3-phosphate dehydrogenase [NAD(+)], cytoplasmic (GPD1, P21695); 1-Acyl-sn-glycerol-3-phosphate acyltransferase epsilon (AGPAT5, Q9NUQ2); Phosphatidate cytidylyltransferase 2 (CDS2, O95674); CDP-diacylglycerol--glycerol-3-phosphate 3-phosphatidyltransferase, mitochondrial (PGS1, Q32NB8); Phosphatidylglycerophosphatase and protein-tyrosine phosphatase 1 (PTPMT1, Q8WUK0); Cardiolipin synthase (CRLS1, Q9UJA2); Glycerol-3-phosphate acyltransferase

Genes in the diagram
GPAM

Metabolites
CDP-DG(10:0/10:0); Coenzyme A; Cytidine monophosphate; Cytidine triphosphate; Decanoyl-CoA; Dihydroxyacetone phosphate; Glycerol 3-phosphate; Hydrogen Ion; LysoPA(10:0/0:0); NAD; NADH; PA(10:0/10:0); PG(16:0/16:0); PGP(10:0/10:0); Phosphate; Pyrophosphate; Water

Reactions among these elements
1. Dihydroxyacetone phosphate + NADH => Glycerol 3-phosphate + NAD; catalysed by Glycerol-3-phosphate dehydrogenase [NAD(+)], cytoplasmic (GPD1)
2. Decanoyl-CoA + Glycerol 3-phosphate => Coenzyme A + LysoPA(10:0/0:0); catalysed by Glycerol-3-phosphate acyltransferase (GPAM), glycerol-3-phosphate acyltransferase
3. LysoPA(10:0/0:0) + Decanoyl-CoA => Coenzyme A + PA(10:0/10:0); catalysed by 1-Acyl-sn-glycerol-3-phosphate acyltransferase epsilon

References
PMID 16678169, PMID 21173190, PMID 22409430, PMID 18238778, PMID 16460752, PMID 24549054, PMID 7772607, PMID 14702039, PMID 17974005